Generic genome-scale metabolic model of Homo sapiens (lalith747/se23ucab012-imat-metabolic-pipeline): Beta oxidation of odd-chain fatty acids (mitochondrial)
Organism: Homo sapiens
38 reactions and 11 genes.

1. medium-chain acyl-CoA dehydrogenase (heneicosanoyl-CoA), EC 1.3.8.7, 1.3.8.8, 1.3.8.9, 1.3.99.-
   FAD + heneicosanoyl-CoA -> (2E)-heneicosenoyl-CoA + FADH2  (mitochondria)
   Genes: ACADVL or ACADL or ACADM or ACAD9
   MetaNetX MNXR158622

2. hydroxyacyl-CoA dehydrogenase trifunctional multienzyme complex ((2E)-heneicosenoyl-CoA), EC 4.2.1.17
   (2E)-heneicosenoyl-CoA + H2O -> 3-hydroxyheneicosanoyl-CoA  (mitochondria)
   Genes: HADHA
   MetaNetX MNXR158481

3. 3-hydroxyacyl-CoA dehydrogenase (3-hydroxyheneicosanoyl-CoA), EC 1.1.1.35, 1.1.1.211
   3-hydroxyheneicosanoyl-CoA + NAD+ -> 3-oxoheneicosanoyl-CoA + H+ + NADH  (mitochondria)
   Genes: HSD17B10 and HADHA and HADH
   MetaNetX MNXR158623

4. acetyl-CoA C-acyltransferase (3-oxoheneicosanoyl-CoA), EC 2.3.1.16, 1.1.1.211
   3-oxoheneicosanoyl-CoA + CoA -> acetyl-CoA + nonadecanoyl-CoA  (mitochondria)
   Genes: HADHA and HADHB and ACAA2
   MetaNetX MNXR158624

5. medium-chain acyl-CoA dehydrogenase (nonadecanoyl-CoA), EC 1.3.8.7, 1.3.8.8, 1.3.8.9, 1.3.99.-
   FAD + nonadecanoyl-CoA -> (2E)-nonadecenoyl-CoA + FADH2  (mitochondria)
   Genes: ACADVL or ACADL or ACADM or ACAD9

6. hydroxyacyl-CoA dehydrogenase trifunctional multienzyme complex ((2E)-nonadecenoyl-CoA), EC 4.2.1.17
   (2E)-nonadecenoyl-CoA + H2O -> 3-hydroxynonadecanoyl-CoA  (mitochondria)
   Genes: HADHA

7. 3-hydroxyacyl-CoA dehydrogenase (3-hydroxynonadecanoyl-CoA), EC 1.1.1.35, 1.1.1.211
   3-hydroxynonadecanoyl-CoA + NAD+ -> 3-oxononadecanoyl-CoA + H+ + NADH  (mitochondria)
   Genes: HSD17B10 and HADHA and HADH
   MetaNetX MNXR158626

8. acetyl-CoA C-acyltransferase (3-oxononadecanoyl-CoA), EC 2.3.1.16, 1.1.1.211
   3-oxononadecanoyl-CoA + CoA -> acetyl-CoA + heptadecanoyl-CoA  (mitochondria)
   Genes: HADHA and HADHB and ACAA2
   MetaNetX MNXR158627

9. medium-chain acyl-CoA dehydrogenase (heptadecanoyl-CoA), EC 1.3.8.7, 1.3.8.8, 1.3.8.9, 1.3.99.-
   FAD + heptadecanoyl-CoA -> (2E)-heptadecenoyl-CoA + FADH2  (mitochondria)
   Genes: ACADVL or ACADL or ACADM or ACAD9
   Rhea 40863; MetaNetX MNXR158628

10. hydroxyacyl-CoA dehydrogenase trifunctional multienzyme complex ((2E)-heptadecenoyl-CoA), EC 4.2.1.17
   (2E)-heptadecenoyl-CoA + H2O -> 3-hydroxyheptadecanoyl-CoA  (mitochondria)
   Genes: HADHA
   MetaNetX MNXR158629

11. 3-hydroxyacyl-CoA dehydrogenase (3-hydroxyheptadecanoyl-CoA), EC 1.1.1.35, 1.1.1.211
   3-hydroxyheptadecanoyl-CoA + NAD+ -> 3-oxoheptadecanoyl-CoA + H+ + NADH  (mitochondria)
   Genes: HSD17B10 and HADHA and HADH
   MetaNetX MNXR158630

12. acetyl-CoA C-acyltransferase (3-oxoheptadecanoyl-CoA), EC 2.3.1.16, 1.1.1.211
   3-oxoheptadecanoyl-CoA + CoA -> acetyl-CoA + pentadecanoyl-CoA  (mitochondria)
   Genes: HADHA and HADHB and ACAA2

13. medium-chain acyl-CoA dehydrogenase (pentadecanoyl-CoA), EC 1.3.8.7, 1.3.8.8, 1.3.8.9, 1.3.99.-
   FAD + pentadecanoyl-CoA -> (2E)-pentadecenoyl-CoA + FADH2  (mitochondria)
   Genes: ACADVL or ACADL or ACADM or ACAD9

14. hydroxyacyl-CoA dehydrogenase trifunctional multienzyme complex ((2E)-pentadecenoyl-CoA), EC 4.2.1.17
   (2E)-pentadecenoyl-CoA + H2O -> 3-hydroxypentadecanoyl-CoA  (mitochondria)
   Genes: HADHA
   MetaNetX MNXR158633

15. 3-hydroxyacyl-CoA dehydrogenase (3-hydroxypentadecanoyl-CoA), EC 1.1.1.35, 1.1.1.211
   3-hydroxypentadecanoyl-CoA + NAD+ -> 3-oxopentadecanoyl-CoA + H+ + NADH  (mitochondria)
   Genes: HSD17B10 and HADHA and HADH
   MetaNetX MNXR158634

16. acetyl-CoA C-acyltransferase (3-oxopentadecanoyl-CoA), EC 2.3.1.16, 1.1.1.211
   3-oxopentadecanoyl-CoA + CoA -> acetyl-CoA + tridecanoyl-CoA  (mitochondria)
   Genes: HADHA and HADHB and ACAA2
   MetaNetX MNXR158635

17. medium-chain acyl-CoA dehydrogenase (tridecanoyl-CoA), EC 1.3.8.7, 1.3.8.8, 1.3.8.9, 1.3.99.-
   FAD + tridecanoyl-CoA -> (2E)-tridecenoyl-CoA + FADH2  (mitochondria)
   Genes: ACADVL or ACADL or ACADM or ACAD9
   MetaNetX MNXR158636

18. hydroxyacyl-CoA dehydrogenase trifunctional multienzyme complex ((2E)-tridecenoyl-CoA), EC 4.2.1.17
   (2E)-tridecenoyl-CoA + H2O -> 3-hydroxytridecanoyl-CoA  (mitochondria)
   Genes: HADHA
   MetaNetX MNXR158637

19. 3-hydroxyacyl-CoA dehydrogenase (3-hydroxytridecanoyl-CoA), EC 1.1.1.35, 1.1.1.211
   3-hydroxytridecanoyl-CoA + NAD+ -> 3-oxotridecanoyl-CoA + H+ + NADH  (mitochondria)
   Genes: HSD17B10 and HADHA and HADH
   MetaNetX MNXR158638

20. acetyl-CoA C-acyltransferase (3-oxotridecanoyl-CoA), EC 2.3.1.16, 1.1.1.211
   3-oxotridecanoyl-CoA + CoA -> acetyl-CoA + undecanoyl-CoA  (mitochondria)
   Genes: HADHA and HADHB and ACAA2
   MetaNetX MNXR158639

21. medium-chain acyl-CoA dehydrogenase (undecanoyl-CoA), EC 1.3.8.7, 1.3.99.-
   FAD + undecanoyl-CoA -> (2E)-undecenoyl-CoA + FADH2  (mitochondria)
   Genes: ACADM or ACAD9
   Rhea 40855; MetaNetX MNXR158640

22. enoyl-CoA hydratase ((2E)-undecenoyl-CoA), EC 4.2.1.17
   (2E)-undecenoyl-CoA + H2O -> 3-hydroxyundecanoyl-CoA  (mitochondria)
   Genes: HADHA or ECHS1

23. 3-hydroxyacyl-CoA dehydrogenase (3-hydroxyundecanoyl-CoA), EC 1.1.1.35, 1.1.1.211
   3-hydroxyundecanoyl-CoA + NAD+ -> 3-oxoundecanoyl-CoA + H+ + NADH  (mitochondria)
   Genes: HSD17B10 and HADHA and HADH

24. acetyl-CoA C-acyltransferase (3-oxoundecanoyl-CoA), EC 2.3.1.16, 1.1.1.211
   3-oxoundecanoyl-CoA + CoA -> acetyl-CoA + nonanoyl-CoA  (mitochondria)
   Genes: HADHA and HADHB and ACAA2
   MetaNetX MNXR158642

25. medium-chain acyl-CoA dehydrogenase (nonanoyl-CoA), EC 1.3.8.7, 1.3.99.-
   FAD + nonanoyl-CoA -> (2E)-nonenoyl-CoA + FADH2  (mitochondria)
   Genes: ACADM or ACAD9
   Rhea 40839; MetaNetX MNXR158643

26. enoyl-CoA hydratase ((2E)-nonenoyl-CoA), EC 4.2.1.17
   (2E)-nonenoyl-CoA + H2O -> 3-hydroxynonanoyl-CoA  (mitochondria)
   Genes: HADHA or ECHS1

27. 3-hydroxyacyl-CoA dehydrogenase (3-hydroxynonanoyl-CoA), EC 1.1.1.35, 1.1.1.211
   3-hydroxynonanoyl-CoA + NAD+ -> 3-oxononanoyl-CoA + H+ + NADH  (mitochondria)
   Genes: HSD17B10 and HADHA and HADH

28. acetyl-CoA C-acyltransferase (3-oxononanoyl-CoA), EC 2.3.1.16, 1.1.1.211
   3-oxononanoyl-CoA + CoA -> acetyl-CoA + heptanoyl-CoA  (mitochondria)
   Genes: HADHA and HADHB and ACAA2
   MetaNetX MNXR158645

29. medium-chain acyl-CoA dehydrogenase (heptanoyl-CoA), EC 1.3.8.7, 1.3.99.-
   FAD + heptanoyl-CoA -> (2E)-heptenoyl-CoA + FADH2  (mitochondria)
   Genes: ACADM or ACAD9
   MetaNetX MNXR158646

30. enoyl-CoA hydratase ((2E)-heptenoyl-CoA), EC 4.2.1.17
   (2E)-heptenoyl-CoA + H2O -> 3-hydroxyheptanoyl-CoA  (mitochondria)
   Genes: HADHA or ECHS1
   MetaNetX MNXR158647

31. 3-hydroxyacyl-CoA dehydrogenase (3-hydroxyheptanoyl-CoA), EC 1.1.1.35, 1.1.1.211
   3-hydroxyheptanoyl-CoA + NAD+ -> 3-oxoheptanoyl-CoA + H+ + NADH  (mitochondria)
   Genes: HSD17B10 and HADHA and HADH
   MetaNetX MNXR158648

32. acetyl-CoA C-acyltransferase (3-oxoheptanoyl-CoA), EC 2.3.1.16, 1.1.1.211
   3-oxoheptanoyl-CoA + CoA -> acetyl-CoA + pentanoyl-CoA  (mitochondria)
   Genes: HADHA and HADHB and ACAA2
   MetaNetX MNXR158649

33. acyl-CoA dehydrogenase short/branched chain (pentanoyl-CoA), EC 1.3.8.5
   FAD + pentanoyl-CoA -> (2E)-pentenoyl-CoA + FADH2  (mitochondria)
   Genes: ACADSB
   MetaNetX MNXR158650

34. enoyl-CoA hydratase, short chain ((2E)-pentenoyl-CoA), EC 4.2.1.17
   (2E)-pentenoyl-CoA + H2O -> 3-hydroxypentanoyl-CoA  (mitochondria)
   Genes: ECHS1
   MetaNetX MNXR190416

35. 3-hydroxyacyl-CoA dehydrogenase (3-hydroxypentanoyl-CoA), EC 1.1.1.35, 1.1.1.211
   3-hydroxypentanoyl-CoA + NAD+ -> 3-oxopentanoyl-CoA + H+ + NADH  (mitochondria)
   Genes: HSD17B10 and HADHA and HADH
   MetaNetX MNXR158651

36. acetyl-CoA:propanoyl-CoA 2-C-acetyltransferase, EC 2.3.1.16, 1.1.1.211
   3-oxopentanoyl-CoA + CoA -> acetyl-CoA + propanoyl-CoA  (mitochondria)
   Genes: HADHA and HADHB and ACAA2
   MetaNetX MNXR189281

37. (10Z)-heptadecenoyl-CoA oxidation
   (10Z)-heptadecenoyl-CoA + 7 CoA + 6 FAD + 7 H2O + 7 NAD+ -> 7 acetyl-CoA + 6 FADH2 + 7 H+ + 7 NADH + propanoyl-CoA  (mitochondria)

38. 9-heptadecenoyl-CoA oxidation
   9-heptadecenoyl-CoA + 7 CoA + 6 FAD + 7 H2O + 7 NAD+ -> 7 acetyl-CoA + 6 FADH2 + 7 H+ + 7 NADH + propanoyl-CoA  (mitochondria)
   MetaNetX MNXR158683

Genes: ACADVL, ACADL, ACADM, ACAD9, HADHA, HSD17B10, HADH, HADHB, ACAA2, ECHS1, ACADSB